Biotin metabolism in Chlamydia psittaci WC
Subsystem of Path2Models BMID000000142557, a genome-scale metabolic model of Chlamydia psittaci WC. It holds 15 reactions and 9 genes.
The model assigns no subsystems; reactions are grouped by the KEGG pathway of their KEGG reaction, so a group may be only a fragment of its pathway. Arrows are two-way because the pipeline did not curate directions.

- H(+) + AMP + Holo-[carboxylase] <=> biotinyl-5'-AMP + Apo-[carboxylase] in the intracellular. Biotinyl-5'-AMP:apo-[carboxylase] ligase (AMP-forming) (EC 6.3.4.10, 6.3.4.11, 6.3.4.15, 6.3.4.9), encoded by B603_0971.
- H(+) + ATP + biotin <=> diphosphate(3-) + biotinyl-5'-AMP in the intracellular. biotin:CoA ligase (AMP-forming) (EC 6.2.1.11, 6.3.4.10, 6.3.4.11, 6.3.4.15, 6.3.4.9), encoded by B603_0971.
- 2 H(+) + dethiobiotin(1-) + 2 S-adenosyl-L-methionine + 2 e(-) + a sulfur acceptor <=> biotin + 2 5'-deoxyadenosine + 2 L-methionine zwitterion in the intracellular. dethiobiotin:sulfur sulfurtransferase (EC 2.8.1.6), encoded by B603_0773.
- 3 H(+) + dethiobiotin(1-) + ADP + phosphate <=> 7,8-diaminononanoate cation + CO(2) + ATP in the intracellular. 7,8-Diaminononanoate:carbon-dioxide cyclo-ligase (EC 6.3.3.3), encoded by B603_0775.
- H(+) + L-alanine zwitterion + pimeloyl-CoA(5-) <=> 8-amino-7-oxononanoic acid zwitterion + CoA + CO(2) in the intracellular. 6-Carboxyhexanoyl-CoA:L-alanine C-carboxyhexanoyltransferase (decarboxylating) (EC 2.3.1.47), encoded by B603_0774.
- 8-amino-7-oxononanoic acid zwitterion + S-adenosyl-L-methionine <=> 7,8-diaminononanoate cation + S-adenosyl-4-methylthio-2-oxobutanoate in the intracellular. S-Adenosyl-L-methionine:8-amino-7-oxononanoate aminotransferase (EC 2.6.1.62), encoded by B603_0776.
- 8-amino-7-oxononanoic acid zwitterion + CO(2) + holo-[acyl-carrier protein] <=> Pimelyl-[acyl-carrier protein] + L-alanine zwitterion in the intracellular. RXN-11484.c (EC 2.3.1.47), encoded by B603_0774.
- CO(2) + holo-[acyl-carrier protein] + 3-Ketopimeloyl-[acp] methyl ester <=> carboxyacetyl-[acyl-carrier protein] + Glutaryl-[acp] methyl ester in the intracellular. glutaryl-[acp]-methyl-ester:malonyl-[acyl-carrier protein] C-acyltransferase (decarboxylating) (EC 2.3.1.179, 2.3.1.41), encoded by B603_0910.
- H(+) + NADPH + Enoylglutaryl-[acp] methyl ester <=> NADP(+) + Glutaryl-[acp] methyl ester in the intracellular. glutaryl-[acp]-methyl-ester:NADP+ oxidoreductase (EC 1.3.1.10), encoded by B603_0428.
- H(+) + NADPH + 3-Ketoglutaryl-[acp] methyl ester <=> NADP(+) + 3-Hydroxyglutaryl-[acp] methyl ester in the intracellular. 3-hydroxyglutaryl-[acp]-methyl-ester:NADP+ oxidoreductase (EC 1.1.1.100), encoded by B603_0537.
- H2O + Enoylglutaryl-[acp] methyl ester <=> 3-Hydroxyglutaryl-[acp] methyl ester in the intracellular. 3-hydroxyglutaryl-[acp]-methyl-ester hydro-lyase (EC 4.2.1.59), encoded by B603_0104.
- H(+) + NADPH + 3-Ketopimeloyl-[acp] methyl ester <=> NADP(+) + 3-Hydroxypimeloyl-[acp] methyl ester in the intracellular. 3-hydroxypimeloyl-[acp]-methyl-ester:NADP+ oxidoreductase (EC 1.1.1.100), encoded by B603_0537.
- H2O + Enoylpimeloyl-[acp] methyl ester <=> 3-Hydroxypimeloyl-[acp] methyl ester in the intracellular. 3-hydroxypimeloyl-[acp]-methyl-ester hydro-lyase (EC 4.2.1.59), encoded by B603_0104.
- H(+) + NADPH + Enoylpimeloyl-[acp] methyl ester <=> Pimelyl-[acyl-carrier protein] methyl ester + NADP(+) in the intracellular. pimelyl-[acyl-carrier protein]-methyl-ester:NADP+ oxidoreductase (EC 1.3.1.10), encoded by B603_0428.
- CO(2) + holo-[acyl-carrier protein] + 3-Ketoglutaryl-[acp] methyl ester <=> carboxyacetyl-[acyl-carrier protein] + Malonyl-[acp] methyl ester in the intracellular. malonyl-[acyl-carrier protein]-methyl-ester:malonyl-[acyl-carrier protein] C-acyltransferase (EC 2.3.1.179, 2.3.1.41), encoded by B603_0910.